The Consensus Genome-Scale Metabolic Model of Yeast (hongzhonglu/digital_cell_course): Nitrogen metabolism
Organism: Saccharomyces cerevisiae S288C
3 reactions.

reaction | equation | compartment | EC | gene rule | PMID
bicarbonate formation | carbon dioxide + H2O <=> bicarbonate + H+ | mitochondrion | - | - | -
bicarbonate formation | carbon dioxide + H2O <=> bicarbonate + H+ | nucleus | - | - | -
bicarbonate formation | carbon dioxide + H2O <=> bicarbonate + H+ | extracellular | - | - | -